Path2Models BMID000000140290: Tryptophan metabolism
Organism: Zobellia galactanivorans (strain DSM 12802 / CIP 106680 / NCIMB 13871 / Dsij)
19 reactions and 15 genes.
The model assigns no subsystems; reactions are grouped by the KEGG pathway of their KEGG reaction, so a group may be only a fragment of its pathway. Arrows are two-way because the pipeline did not curate directions.

1. Acetyl-CoA:acetyl-CoA C-acetyltransferase (MNXR341_i), EC 2.3.1.16, 2.3.1.9
   CoA + acetoacetyl-CoA(4-) <-> 2 acetyl-CoA(4-)  (intracellular)
   Genes: zobellia_465

2. R02670 (MNXR46091_i), EC 1.11.1.21, 1.11.1.6
   2 H(+) + 2 hydrogen peroxide + 2 superoxide + Cinnavalininate <-> 2 3-hydroxyanthranilate + 4 dioxygen  (intracellular)
   Genes: zobellia_1427 or zobellia_3559

3. 3-Hydroxyanthranilate:oxygen 3,4-oxidoreductase (decyclizing) (MNXR153_i), EC 1.13.11.6
   H(+) + cis,cis-2-amino-3-(3-oxoprop-1-enyl)but-2-enedioate <-> 3-hydroxyanthranilate + dioxygen  (intracellular)
   Genes: zobellia_1477

4. 3-Hydroxy-L-kynurenine hydrolase (MNXR2978_i), EC 3.7.1.3
   H2O + 3-hydroxy-L-kynurenine zwitterion <-> H(+) + L-alanine zwitterion + 3-hydroxyanthranilate  (intracellular)
   Genes: zobellia_722

5. Formylkynurenine hydrolase (MNXR3226_i), EC 3.7.1.3
   H(+) + N-formylanthranilate + L-alanine zwitterion <-> N-formyl-L-kynurenine zwitterion + H2O  (intracellular)
   Genes: zobellia_722

6. L-tryptophan:oxygen 2,3-oxidoreductase (decyclizing) (MNXR5138_i), EC 1.13.11.11, 1.13.11.52
   dioxygen + L-tryptophan zwitterion <-> N-formyl-L-kynurenine zwitterion  (intracellular)
   Genes: zobellia_1440 or zobellia_300

7. L-Kynurenine hydrolase (MNXR3184_i), EC 3.7.1.3
   H2O + L-kynurenine zwitterion <-> H(+) + anthranilate + L-alanine zwitterion  (intracellular)
   Genes: zobellia_722

8. 5-Hydroxykynurenamine:oxygen oxidoreductase(deaminating)(flavin-containing) (MNXR280_i), EC 1.4.3.4
   H2O + 5-hydroxykynurenamine + dioxygen <-> NH4(+) + H2O + hydrogen peroxide + quinoline-4,6-diol  (intracellular)
   Genes: zobellia_1209

9. 3-Hydroxykynurenamine:oxygen oxidoreductase(deaminating)(flavin-containing) (MNXR54910_i), EC 1.4.3.4
   dioxygen + 3-Hydroxykynurenamine <-> NH4(+) + hydrogen peroxide + quinoline-4,8-diol  (intracellular)
   Genes: zobellia_1209

10. 5-Hydroxytryptamine:oxygen oxidoreductase(deaminating)(flavin-containing) (MNXR276_i), EC 1.4.3.21, 1.4.3.22, 1.4.3.4
   H(+) + H2O + serotonin + dioxygen <-> H(+) + (5-hydroxyindol-3-yl)acetaldehyde + NH4(+) + hydrogen peroxide  (intracellular)
   Genes: zobellia_1209

11. 5-Hydroxyindoleacetaldehyde:NAD+ oxidoreductase (MNXR275_i), EC 1.2.1.3
   2 H(+) + NADH(2-) + (5-hydroxyindol-3-yl)acetate <-> (5-hydroxyindol-3-yl)acetaldehyde + H2O + NAD(+)  (intracellular)
   Genes: zobellia_2757

12. 5-hydroxyindoleacetaldehyde:oxygen oxidoreductase (MNXR274_i), EC 1.2.3.1
   H(+) + (5-hydroxyindol-3-yl)acetate + hydrogen peroxide <-> (5-hydroxyindol-3-yl)acetaldehyde + H2O + dioxygen  (intracellular)
   Genes: zobellia_2757

13. L-Kynurenine,NADPH:oxygen oxidoreductase (3-hydroxylating) (MNXR3185_i), EC 1.14.13.9
   H2O + NADP(+) + 3-hydroxy-L-kynurenine zwitterion <-> H(+) + L-kynurenine zwitterion + dioxygen + NADPH  (intracellular)
   Genes: zobellia_717

14. Tryptamine:oxygen oxidoreductase(deaminating) (MNXR5148_i), EC 1.4.3.21, 1.4.3.22, 1.4.3.4
   H(+) + H2O + dioxygen + tryptaminium <-> H(+) + NH4(+) + hydrogen peroxide + indole-3-acetaldehyde  (intracellular)
   Genes: zobellia_1209

15. Indole-3-acetaldehyde:NAD+ oxidoreductase (MNXR654_i), EC 1.2.1.3
   H2O + indole-3-acetaldehyde + NAD(+) <-> 2 H(+) + NADH(2-) + indole-3-acetate  (intracellular)
   Genes: zobellia_2757

16. (S)-3-Hydroxybutanoyl-CoA:NAD+ oxidoreductase (MNXR2899_i), EC 1.1.1.157, 1.1.1.211, 1.1.1.35
   H(+) + NADH(2-) + acetoacetyl-CoA(4-) <-> (S)-3-hydroxybutanoyl-CoA(4-) + NAD(+)  (intracellular)
   Genes: zobellia_96 or zobellia_4752

17. (S)-3-Hydroxybutanoyl-CoA hydro-lyase (MNXR1863_i), EC 4.2.1.-, 4.2.1.116, 4.2.1.17, 4.2.1.55
   H2O + crotonoyl-CoA(4-) <-> (S)-3-hydroxybutanoyl-CoA(4-)  (intracellular)
   Genes: zobellia_1877

18. 2-oxoadipate dehydrogenase complex (MNXR103_i), EC 1.2.1.52, 1.2.4.2, 1.8.1.4, 2.3.1.61
   CoA + 2-oxoadipate(2-) + NAD(+) <-> NADH(2-) + CO(2) + glutaryl-CoA(5-)  (intracellular)
   Genes: zobellia_2326

19. Glutaryl-CoA:(acceptor) 2,3-oxidoreductase (decarboxylating) (MNXR58248_i), EC 1.3.8.6, 1.3.99.7
   CO(2) + crotonoyl-CoA(4-) + a reduced electron-transfer flavoprotein <-> Electron-transferring flavoprotein + glutaryl-CoA(5-)  (intracellular)
   Genes: zobellia_2173

Genes: zobellia_96, zobellia_4752, zobellia_465, zobellia_2173, zobellia_1427, zobellia_3559, zobellia_1209, zobellia_2326, zobellia_1477, zobellia_722, zobellia_717, zobellia_1440, zobellia_300, zobellia_2757, zobellia_1877